AGORA2 Escherichia coli KTE189: Vitamin B2 metabolism
Organism: Escherichia coli KTE189
16 reactions and 23 genes.

1. 3,4-Dihydroxy-2-butanone-4-phosphate synthase (DB4PS), EC 4.1.99.12
   D-ribulose 5-phosphate(2-) -> 3,4-dihydroxy-2-butanone 4-phosphate + Formate + H+  (cytosol)
   Genes: 1181735.3.3524_6.peg

2. riboflavin synthase (RBFSa), EC 2.5.1.9
   4-(1-D-Ribitylamino)-5-aminouracil + 3,4-dihydroxy-2-butanone 4-phosphate -> 6,7-Dimethyl-8-(1-D-ribityl)lumazine + 2 H2O + phosphate  (cytosol)
   Genes: 1181735.3.579_8.peg

3. riboflavin synthase (RBFSb), EC 2.5.1.9
   2 6,7-Dimethyl-8-(1-D-ribityl)lumazine -> 4-(1-D-Ribitylamino)-5-aminouracil + Riboflavin  (cytosol)
   Genes: 1181735.3.1970_10.peg

4. CTP:riboflavin 5-phosphotransferase (RBF5PT)
   CTP + Riboflavin <-> CDP + FMN + H+  (cytosol)
   Genes: WP_001296434.1

5. Acid Phosphatase (FMN) (ACP1_FMN_), EC 3.1.3.2
   FMN + H2O -> phosphate + Riboflavin  (cytosol)
   Genes: WP_000114252.1

6. Riboflavin Kinase (RBFK), EC 2.7.1.26
   ATP + Riboflavin -> ADP + FMN + H+  (cytosol)
   Genes: 1181735.3.194_19_17.peg

7. FMN Adenylyltransferase (FMNAT), EC 2.7.7.2
   ATP + FMN + H+ -> FAD + Diphosphate  (cytosol)
   Genes: 1181735.3.194_19_17.peg

8. FMN reductase (FMNRx), EC 1.5.1.29
   FMN + H+ + NADH -> Reduced FMN + NAD+  (cytosol)
   Genes: A13O_RS14665 or WP_001179442.1

9. diaminohydroxyphosphoribosylaminopryrimidine deaminase (25drapp) (DHPPDA2), EC 3.5.4.26
   2,5-Diamino-6-(ribosylamino)-4-(3H)-pyrimidinone 5-phosphate + H2O + H+ -> 5-Amino-6-(5-phosphoribosylamino)uracil + Ammonium  (cytosol)
   Genes: 1181735.3.578_2_5.peg

10. 5-amino-6-(5-phosphoribosylamino)uracil reductase (APRAUR), EC 1.1.1.193
   5-Amino-6-(5-phosphoribosylamino)uracil + H+ + NADPH -> 5-Amino-6-(5-phosphoribitylamino)uracil + NADP+  (cytosol)
   Genes: 1181735.3.578_2_5.peg

11. pyrimidine phosphatase (PMDPHT), EC 3.1.3.-
   5-Amino-6-(5-phosphoribitylamino)uracil + H2O -> 4-(1-D-Ribitylamino)-5-aminouracil + phosphate  (cytosol)
   Genes: WP_001535405.1

12. Ferroxidase (FERO), EC 1.16.3.1
   4 Fe2+ + 4 H+ + O2 -> 4 Fe3+ + 2 H2O  (cytosol)
   Genes: A13O_RS15555

13. GTP cyclohydrolase II (GTPCII), EC 3.5.4.25
   GTP + 3 H2O -> 2,5-Diamino-6-hydroxy-4-(5-phosphoribosylamino)-pyrimidine + Formate + 2 H+ + Diphosphate  (cytosol)
   Genes: 1181735.3.1671.peg

14. diaminohydroxyphosphoribosylaminopyrimidine deaminase (DHPPDA), EC 3.5.4.26
   2,5-Diamino-6-hydroxy-4-(5-phosphoribosylamino)-pyrimidine + H2O + H+ -> 5-Amino-6-(5-phosphoribosylamino)uracil + Ammonium  (cytosol)
   Genes: (A13O_RS17525 and A13O_RS17525) or (WP_000012245.1 or A13O_RS04875)

15. GTP diphosphokinase (GTPDPK), EC 2.7.6.5
   ATP + GTP -> AMP + Guanosine 3-diphosphate 5-triphosphate + H+  (cytosol)
   Genes: A13O_RS05415 or A13O_RS00750 or WP_000226797.1

16. 5-Nucleotidase (dTMP) (NTD5_a), EC 3.1.3.35, 3.1.3.5, 3.1.3.89
   H2O + NMN -> phosphate + N-Ribosylnicotinamide  (cytosol)
   Genes: (A13O_RS20545 or A13O_RS20555 or A13O_RS17200 or A13O_RS20560) or A13O_RS19865

Genes: WP_000114252.1, 1181735.3.578_2_5.peg, 1181735.3.3524_6.peg, A13O_RS17525, WP_000012245.1, A13O_RS04875, A13O_RS15555, 1181735.3.194_19_17.peg, A13O_RS14665, WP_001179442.1, 1181735.3.1671.peg, A13O_RS05415, A13O_RS00750, WP_000226797.1, A13O_RS20545, A13O_RS20555, A13O_RS17200, A13O_RS20560, A13O_RS19865, WP_001535405.1, WP_001296434.1, 1181735.3.579_8.peg, 1181735.3.1970_10.peg